One subsystem of filtered-Reactions.tbl (DriesClose/Validation-PaRMMoSaHN), a genome-scale metabolic model of an organism or community that the file does not name: 3 reactions and 3 genes.

reaction | equation | compartment | EC | gene rule | PMID
L-Tryptophan:2-oxoglutarate aminotransferase | 2-Oxoglutarate + L-Tryptophan ⇌ L-Glutamate + Indolepyruvate | cytosol | 2.6.1.1, 2.6.1.57, 2.6.1.27 | EGBHEG_00200 or EGBHEG_09735 or EGBHEG_10665 | -
L-Phenylalanine:2-oxoglutarate aminotransferase | 2-Oxoglutarate + L-Phenylalanine ⇌ L-Glutamate + Phenylpyruvate | cytosol | 2.6.1.1, 2.6.1.57, 2.6.1.27 | EGBHEG_00200 or EGBHEG_09735 or EGBHEG_10665 | -
5-Hydroxy-L-tryptophan:2-oxoglutarate aminotransferase | 2-Oxoglutarate + 5-Hydroxy-L-tryptophan ⇌ L-Glutamate + 5-Hydroxyindolepyruvate | cytosol | 2.6.1.1, 2.6.1.57, 2.6.1.27 | EGBHEG_00200 or EGBHEG_09735 or EGBHEG_10665 | -

Subsystem: L-phenylalanine degradation II (anaerobic)